# Inactive pancreatic lipase-related protein 1 (gene PNLIPRP1, UniProt P54315, HMDBP00229); also called PL-RP1 (part 7 of 28)

Organism: Homo sapiens

## Associated metabolites
TG(18:0/14:1(9Z)/20:4(5Z,8Z,11Z,14Z)); TG(18:0/14:1(9Z)/22:2(13Z,16Z)); TG(18:0/14:1(9Z)/22:4(7Z,10Z,13Z,16Z)); TG(18:0/14:1(9Z)/22:5(4Z,7Z,10Z,13Z,16Z)); TG(18:0/14:1(9Z)/18:3(9Z,12Z,15Z)); TG(18:0/14:1(9Z)/18:4(6Z,9Z,12Z,15Z)); TG(18:0/14:1(9Z)/20:4(8Z,11Z,14Z,17Z)); TG(18:0/14:1(9Z)/20:5(5Z,8Z,11Z,14Z,17Z)); TG(18:0/14:1(9Z)/22:5(7Z,10Z,13Z,16Z,19Z)); TG(18:0/14:1(9Z)/22:6(4Z,7Z,10Z,13Z,16Z,19Z)); TG(18:0/14:1(9Z)/O-18:0); TG(18:0/16:1(9Z)/18:0); TG(18:0/16:1(9Z)/20:0); TG(18:0/16:1(9Z)/22:0); TG(18:0/16:1(9Z)/24:0); TG(18:0/16:1(9Z)/14:1(9Z)); TG(18:0/16:1(9Z)/16:1(9Z)); TG(18:0/16:1(9Z)/18:1(11Z)); TG(18:0/16:1(9Z)/18:1(9Z)); TG(18:0/16:1(9Z)/20:1(11Z)); TG(18:0/16:1(9Z)/20:3(5Z,8Z,11Z)); TG(18:0/16:1(9Z)/22:1(13Z)); TG(18:0/16:1(9Z)/24:1(15Z)); TG(18:0/16:1(9Z)/18:2(9Z,12Z)); TG(18:0/16:1(9Z)/18:3(6Z,9Z,12Z)); TG(18:0/16:1(9Z)/20:2n6); TG(18:0/16:1(9Z)/20:3n6); TG(18:0/16:1(9Z)/20:4(5Z,8Z,11Z,14Z)); TG(18:0/16:1(9Z)/22:2(13Z,16Z)); TG(18:0/16:1(9Z)/22:4(7Z,10Z,13Z,16Z)); TG(18:0/16:1(9Z)/22:5(4Z,7Z,10Z,13Z,16Z)); TG(18:0/16:1(9Z)/18:3(9Z,12Z,15Z)); TG(18:0/16:1(9Z)/18:4(6Z,9Z,12Z,15Z)); TG(18:0/16:1(9Z)/20:4(8Z,11Z,14Z,17Z)); TG(18:0/16:1(9Z)/20:5(5Z,8Z,11Z,14Z,17Z)); TG(18:0/16:1(9Z)/22:5(7Z,10Z,13Z,16Z,19Z)); TG(18:0/16:1(9Z)/22:6(4Z,7Z,10Z,13Z,16Z,19Z)); TG(18:0/16:1(9Z)/O-18:0); TG(18:0/18:1(11Z)/18:0); TG(18:0/18:1(11Z)/20:0); TG(18:0/18:1(11Z)/22:0); TG(18:0/18:1(11Z)/24:0); TG(18:0/18:1(11Z)/14:1(9Z)); TG(18:0/18:1(11Z)/16:1(9Z)); TG(18:0/18:1(11Z)/18:1(11Z)); TG(18:0/18:1(11Z)/18:1(9Z)); TG(18:0/18:1(11Z)/20:1(11Z)); TG(18:0/18:1(11Z)/20:3(5Z,8Z,11Z)); TG(18:0/18:1(11Z)/22:1(13Z)); TG(18:0/18:1(11Z)/24:1(15Z)); TG(18:0/18:1(11Z)/18:2(9Z,12Z)); TG(18:0/18:1(11Z)/18:3(6Z,9Z,12Z)); TG(18:0/18:1(11Z)/20:2n6); TG(18:0/18:1(11Z)/20:3n6); TG(18:0/18:1(11Z)/20:4(5Z,8Z,11Z,14Z)); TG(18:0/18:1(11Z)/22:2(13Z,16Z)); TG(18:0/18:1(11Z)/22:4(7Z,10Z,13Z,16Z)); TG(18:0/18:1(11Z)/22:5(4Z,7Z,10Z,13Z,16Z)); TG(18:0/18:1(11Z)/18:3(9Z,12Z,15Z)); TG(18:0/18:1(11Z)/18:4(6Z,9Z,12Z,15Z)); TG(18:0/18:1(11Z)/20:4(8Z,11Z,14Z,17Z)); TG(18:0/18:1(11Z)/20:5(5Z,8Z,11Z,14Z,17Z)); TG(18:0/18:1(11Z)/22:5(7Z,10Z,13Z,16Z,19Z)); TG(18:0/18:1(11Z)/22:6(4Z,7Z,10Z,13Z,16Z,19Z)); TG(18:0/18:1(11Z)/O-18:0); TG(18:0/18:1(9Z)/18:0); TG(18:0/18:1(9Z)/22:0); TG(18:0/18:1(9Z)/24:0); TG(18:0/18:1(9Z)/14:1(9Z)); TG(18:0/18:1(9Z)/16:1(9Z)); TG(18:0/18:1(9Z)/18:1(11Z)); TG(18:0/18:1(9Z)/20:3(5Z,8Z,11Z)); TG(18:0/18:1(9Z)/22:1(13Z)); TG(18:0/18:1(9Z)/24:1(15Z)); TG(18:0/18:1(9Z)/18:3(6Z,9Z,12Z)); TG(18:0/18:1(9Z)/20:2n6); TG(18:0/18:1(9Z)/20:3n6); TG(18:0/18:1(9Z)/22:2(13Z,16Z)); TG(18:0/18:1(9Z)/22:4(7Z,10Z,13Z,16Z)); TG(18:0/18:1(9Z)/22:5(4Z,7Z,10Z,13Z,16Z)); TG(18:0/18:1(9Z)/18:3(9Z,12Z,15Z)); TG(18:0/18:1(9Z)/18:4(6Z,9Z,12Z,15Z)); TG(18:0/18:1(9Z)/20:4(8Z,11Z,14Z,17Z)); TG(18:0/18:1(9Z)/20:5(5Z,8Z,11Z,14Z,17Z)); TG(18:0/18:1(9Z)/22:5(7Z,10Z,13Z,16Z,19Z)); TG(18:0/18:1(9Z)/22:6(4Z,7Z,10Z,13Z,16Z,19Z)); TG(18:0/18:1(9Z)/O-18:0); TG(18:0/20:1(11Z)/18:0); TG(18:0/20:1(11Z)/20:0); TG(18:0/20:1(11Z)/22:0); TG(18:0/20:1(11Z)/24:0); TG(18:0/20:1(11Z)/14:1(9Z)); TG(18:0/20:1(11Z)/16:1(9Z)); TG(18:0/20:1(11Z)/18:1(11Z)); TG(18:0/20:1(11Z)/18:1(9Z)); TG(18:0/20:1(11Z)/20:3(5Z,8Z,11Z)); TG(18:0/20:1(11Z)/22:1(13Z)); TG(18:0/20:1(11Z)/24:1(15Z)); TG(18:0/20:1(11Z)/18:2(9Z,12Z)); TG(18:0/20:1(11Z)/18:3(6Z,9Z,12Z)); TG(18:0/20:1(11Z)/20:2n6); TG(18:0/20:1(11Z)/20:3n6); TG(18:0/20:1(11Z)/22:2(13Z,16Z)); TG(18:0/20:1(11Z)/22:4(7Z,10Z,13Z,16Z)); TG(18:0/20:1(11Z)/22:5(4Z,7Z,10Z,13Z,16Z)); TG(18:0/20:1(11Z)/18:3(9Z,12Z,15Z)); TG(18:0/20:1(11Z)/18:4(6Z,9Z,12Z,15Z)); TG(18:0/20:1(11Z)/20:4(8Z,11Z,14Z,17Z)); TG(18:0/20:1(11Z)/20:5(5Z,8Z,11Z,14Z,17Z)); TG(18:0/20:1(11Z)/22:5(7Z,10Z,13Z,16Z,19Z)); TG(18:0/20:1(11Z)/22:6(4Z,7Z,10Z,13Z,16Z,19Z)); TG(18:0/20:1(11Z)/O-18:0); TG(18:0/20:3(5Z,8Z,11Z)/18:0); TG(18:0/20:3(5Z,8Z,11Z)/20:0); TG(18:0/20:3(5Z,8Z,11Z)/22:0); TG(18:0/20:3(5Z,8Z,11Z)/24:0); TG(18:0/20:3(5Z,8Z,11Z)/14:1(9Z)); TG(18:0/20:3(5Z,8Z,11Z)/16:1(9Z)); TG(18:0/20:3(5Z,8Z,11Z)/18:1(11Z)); TG(18:0/20:3(5Z,8Z,11Z)/18:1(9Z)); TG(18:0/20:3(5Z,8Z,11Z)/20:1(11Z)); TG(18:0/20:3(5Z,8Z,11Z)/20:3(5Z,8Z,11Z)); TG(18:0/20:3(5Z,8Z,11Z)/22:1(13Z)); TG(18:0/20:3(5Z,8Z,11Z)/24:1(15Z)); TG(18:0/20:3(5Z,8Z,11Z)/18:2(9Z,12Z)); TG(18:0/20:3(5Z,8Z,11Z)/18:3(6Z,9Z,12Z)); TG(18:0/20:3(5Z,8Z,11Z)/20:2n6); TG(18:0/20:3(5Z,8Z,11Z)/20:3n6); TG(18:0/20:3(5Z,8Z,11Z)/20:4(5Z,8Z,11Z,14Z)); TG(18:0/20:3(5Z,8Z,11Z)/22:2(13Z,16Z)); TG(18:0/20:3(5Z,8Z,11Z)/22:4(7Z,10Z,13Z,16Z)); TG(18:0/20:3(5Z,8Z,11Z)/22:5(4Z,7Z,10Z,13Z,16Z)); TG(18:0/20:3(5Z,8Z,11Z)/18:3(9Z,12Z,15Z)); TG(18:0/20:3(5Z,8Z,11Z)/18:4(6Z,9Z,12Z,15Z)); TG(18:0/20:3(5Z,8Z,11Z)/20:4(8Z,11Z,14Z,17Z)); TG(18:0/20:3(5Z,8Z,11Z)/20:5(5Z,8Z,11Z,14Z,17Z)); TG(18:0/20:3(5Z,8Z,11Z)/22:5(7Z,10Z,13Z,16Z,19Z)); TG(18:0/20:3(5Z,8Z,11Z)/22:6(4Z,7Z,10Z,13Z,16Z,19Z)); TG(18:0/20:3(5Z,8Z,11Z)/O-18:0); TG(18:0/22:1(13Z)/18:0); TG(18:0/22:1(13Z)/20:0); TG(18:0/22:1(13Z)/22:0); TG(18:0/22:1(13Z)/24:0); TG(18:0/22:1(13Z)/14:1(9Z)); TG(18:0/22:1(13Z)/16:1(9Z)); TG(18:0/22:1(13Z)/18:1(11Z)); TG(18:0/22:1(13Z)/18:1(9Z)); TG(18:0/22:1(13Z)/20:1(11Z)); TG(18:0/22:1(13Z)/20:3(5Z,8Z,11Z)); TG(18:0/22:1(13Z)/22:1(13Z)); TG(18:0/22:1(13Z)/24:1(15Z)); TG(18:0/22:1(13Z)/18:2(9Z,12Z)); TG(18:0/22:1(13Z)/18:3(6Z,9Z,12Z)); TG(18:0/22:1(13Z)/20:2n6); TG(18:0/22:1(13Z)/20:3n6); TG(18:0/22:1(13Z)/20:4(5Z,8Z,11Z,14Z)); TG(18:0/22:1(13Z)/22:2(13Z,16Z)); TG(18:0/22:1(13Z)/22:4(7Z,10Z,13Z,16Z)); TG(18:0/22:1(13Z)/22:5(4Z,7Z,10Z,13Z,16Z)); TG(18:0/22:1(13Z)/18:3(9Z,12Z,15Z)); TG(18:0/22:1(13Z)/18:4(6Z,9Z,12Z,15Z)); TG(18:0/22:1(13Z)/20:4(8Z,11Z,14Z,17Z)); TG(18:0/22:1(13Z)/20:5(5Z,8Z,11Z,14Z,17Z)); TG(18:0/22:1(13Z)/22:5(7Z,10Z,13Z,16Z,19Z)); TG(18:0/22:1(13Z)/22:6(4Z,7Z,10Z,13Z,16Z,19Z)); TG(18:0/22:1(13Z)/O-18:0); TG(18:0/24:1(15Z)/18:0); TG(18:0/24:1(15Z)/20:0); TG(18:0/24:1(15Z)/22:0); TG(18:0/24:1(15Z)/24:0); TG(18:0/24:1(15Z)/14:1(9Z)); TG(18:0/24:1(15Z)/16:1(9Z)); TG(18:0/24:1(15Z)/18:1(11Z)); TG(18:0/24:1(15Z)/18:1(9Z)); TG(18:0/24:1(15Z)/20:1(11Z)); TG(18:0/24:1(15Z)/20:3(5Z,8Z,11Z)); TG(18:0/24:1(15Z)/22:1(13Z)); TG(18:0/24:1(15Z)/24:1(15Z)); TG(18:0/24:1(15Z)/18:2(9Z,12Z)); TG(18:0/24:1(15Z)/18:3(6Z,9Z,12Z)); TG(18:0/24:1(15Z)/20:2n6); TG(18:0/24:1(15Z)/20:3n6); TG(18:0/24:1(15Z)/20:4(5Z,8Z,11Z,14Z)); TG(18:0/24:1(15Z)/22:2(13Z,16Z)); TG(18:0/24:1(15Z)/22:4(7Z,10Z,13Z,16Z)); TG(18:0/24:1(15Z)/22:5(4Z,7Z,10Z,13Z,16Z)); TG(18:0/24:1(15Z)/18:3(9Z,12Z,15Z)); TG(18:0/24:1(15Z)/18:4(6Z,9Z,12Z,15Z)); TG(18:0/24:1(15Z)/20:4(8Z,11Z,14Z,17Z)); TG(18:0/24:1(15Z)/20:5(5Z,8Z,11Z,14Z,17Z)); TG(18:0/24:1(15Z)/22:5(7Z,10Z,13Z,16Z,19Z)); TG(18:0/24:1(15Z)/22:6(4Z,7Z,10Z,13Z,16Z,19Z)); TG(18:0/24:1(15Z)/O-18:0); TG(18:0/18:2(9Z,12Z)/18:0); TG(18:0/18:2(9Z,12Z)/22:0); TG(18:0/18:2(9Z,12Z)/24:0); TG(18:0/18:2(9Z,12Z)/14:1(9Z)); TG(18:0/18:2(9Z,12Z)/16:1(9Z)); TG(18:0/18:2(9Z,12Z)/18:1(11Z)); TG(18:0/18:2(9Z,12Z)/18:1(9Z)); TG(18:0/18:2(9Z,12Z)/20:3(5Z,8Z,11Z)); TG(18:0/18:2(9Z,12Z)/22:1(13Z)); TG(18:0/18:2(9Z,12Z)/24:1(15Z)); TG(18:0/18:2(9Z,12Z)/18:3(6Z,9Z,12Z)); TG(18:0/18:2(9Z,12Z)/20:2n6); TG(18:0/18:2(9Z,12Z)/20:3n6); TG(18:0/18:2(9Z,12Z)/22:2(13Z,16Z)); TG(18:0/18:2(9Z,12Z)/22:4(7Z,10Z,13Z,16Z)); TG(18:0/18:2(9Z,12Z)/22:5(4Z,7Z,10Z,13Z,16Z)); TG(18:0/18:2(9Z,12Z)/18:3(9Z,12Z,15Z)); TG(18:0/18:2(9Z,12Z)/18:4(6Z,9Z,12Z,15Z)); TG(18:0/18:2(9Z,12Z)/20:4(8Z,11Z,14Z,17Z)); TG(18:0/18:2(9Z,12Z)/20:5(5Z,8Z,11Z,14Z,17Z)); TG(18:0/18:2(9Z,12Z)/22:5(7Z,10Z,13Z,16Z,19Z)); TG(18:0/18:2(9Z,12Z)/22:6(4Z,7Z,10Z,13Z,16Z,19Z)); TG(18:0/18:2(9Z,12Z)/O-18:0); TG(18:0/18:3(6Z,9Z,12Z)/18:0); TG(18:0/18:3(6Z,9Z,12Z)/20:0); TG(18:0/18:3(6Z,9Z,12Z)/22:0); TG(18:0/18:3(6Z,9Z,12Z)/24:0); TG(18:0/18:3(6Z,9Z,12Z)/14:1(9Z)); TG(18:0/18:3(6Z,9Z,12Z)/16:1(9Z)); TG(18:0/18:3(6Z,9Z,12Z)/18:1(11Z)); TG(18:0/18:3(6Z,9Z,12Z)/18:1(9Z)); TG(18:0/18:3(6Z,9Z,12Z)/20:1(11Z)); TG(18:0/18:3(6Z,9Z,12Z)/20:3(5Z,8Z,11Z)); TG(18:0/18:3(6Z,9Z,12Z)/22:1(13Z)); TG(18:0/18:3(6Z,9Z,12Z)/24:1(15Z)); TG(18:0/18:3(6Z,9Z,12Z)/18:2(9Z,12Z)); TG(18:0/18:3(6Z,9Z,12Z)/18:3(6Z,9Z,12Z)); TG(18:0/18:3(6Z,9Z,12Z)/20:2n6); TG(18:0/18:3(6Z,9Z,12Z)/20:3n6); TG(18:0/18:3(6Z,9Z,12Z)/20:4(5Z,8Z,11Z,14Z)); TG(18:0/18:3(6Z,9Z,12Z)/22:2(13Z,16Z)); TG(18:0/18:3(6Z,9Z,12Z)/22:4(7Z,10Z,13Z,16Z)); TG(18:0/18:3(6Z,9Z,12Z)/22:5(4Z,7Z,10Z,13Z,16Z)); TG(18:0/18:3(6Z,9Z,12Z)/18:3(9Z,12Z,15Z)); TG(18:0/18:3(6Z,9Z,12Z)/18:4(6Z,9Z,12Z,15Z)); TG(18:0/18:3(6Z,9Z,12Z)/20:4(8Z,11Z,14Z,17Z)); TG(18:0/18:3(6Z,9Z,12Z)/20:5(5Z,8Z,11Z,14Z,17Z)); TG(18:0/18:3(6Z,9Z,12Z)/22:5(7Z,10Z,13Z,16Z,19Z)); TG(18:0/18:3(6Z,9Z,12Z)/22:6(4Z,7Z,10Z,13Z,16Z,19Z)); TG(18:0/18:3(6Z,9Z,12Z)/O-18:0); TG(18:0/20:2n6/18:0); TG(18:0/20:2n6/20:0); TG(18:0/20:2n6/22:0); TG(18:0/20:2n6/24:0); TG(18:0/20:2n6/14:1(9Z)); TG(18:0/20:2n6/16:1(9Z)); TG(18:0/20:2n6/18:1(11Z)); TG(18:0/20:2n6/18:1(9Z)); TG(18:0/20:2n6/20:1(11Z)); TG(18:0/20:2n6/20:3(5Z,8Z,11Z)); TG(18:0/20:2n6/22:1(13Z)); TG(18:0/20:2n6/24:1(15Z)); TG(18:0/20:2n6/18:2(9Z,12Z)); TG(18:0/20:2n6/18:3(6Z,9Z,12Z)); TG(18:0/20:2n6/20:2n6); TG(18:0/20:2n6/20:3n6); TG(18:0/20:2n6/20:4(5Z,8Z,11Z,14Z)); TG(18:0/20:2n6/22:2(13Z,16Z)); TG(18:0/20:2n6/22:4(7Z,10Z,13Z,16Z)); TG(18:0/20:2n6/22:5(4Z,7Z,10Z,13Z,16Z)); TG(18:0/20:2n6/18:3(9Z,12Z,15Z)); TG(18:0/20:2n6/18:4(6Z,9Z,12Z,15Z)); TG(18:0/20:2n6/20:4(8Z,11Z,14Z,17Z)); TG(18:0/20:2n6/20:5(5Z,8Z,11Z,14Z,17Z)); TG(18:0/20:2n6/22:5(7Z,10Z,13Z,16Z,19Z)); TG(18:0/20:2n6/22:6(4Z,7Z,10Z,13Z,16Z,19Z)); TG(18:0/20:2n6/O-18:0); TG(18:0/20:3n6/18:0); TG(18:0/20:3n6/20:0); TG(18:0/20:3n6/22:0); TG(18:0/20:3n6/24:0); TG(18:0/20:3n6/14:1(9Z)); TG(18:0/20:3n6/16:1(9Z)); TG(18:0/20:3n6/18:1(11Z)); TG(18:0/20:3n6/18:1(9Z)); TG(18:0/20:3n6/20:1(11Z)); TG(18:0/20:3n6/20:3(5Z,8Z,11Z)); TG(18:0/20:3n6/22:1(13Z)); TG(18:0/20:3n6/24:1(15Z)); TG(18:0/20:3n6/18:2(9Z,12Z)); TG(18:0/20:3n6/18:3(6Z,9Z,12Z)); TG(18:0/20:3n6/20:2n6); TG(18:0/20:3n6/20:3n6); TG(18:0/20:3n6/20:4(5Z,8Z,11Z,14Z)); TG(18:0/20:3n6/22:2(13Z,16Z)); TG(18:0/20:3n6/22:4(7Z,10Z,13Z,16Z)); TG(18:0/20:3n6/22:5(4Z,7Z,10Z,13Z,16Z)); TG(18:0/20:3n6/18:3(9Z,12Z,15Z)); TG(18:0/20:3n6/18:4(6Z,9Z,12Z,15Z)); TG(18:0/20:3n6/20:4(8Z,11Z,14Z,17Z)); TG(18:0/20:3n6/20:5(5Z,8Z,11Z,14Z,17Z)); TG(18:0/20:3n6/22:5(7Z,10Z,13Z,16Z,19Z)); TG(18:0/20:3n6/22:6(4Z,7Z,10Z,13Z,16Z,19Z)); TG(18:0/20:3n6/O-18:0); TG(18:0/20:4(5Z,8Z,11Z,14Z)/18:0); TG(18:0/20:4(5Z,8Z,11Z,14Z)/20:0); TG(18:0/20:4(5Z,8Z,11Z,14Z)/22:0); TG(18:0/20:4(5Z,8Z,11Z,14Z)/24:0); TG(18:0/20:4(5Z,8Z,11Z,14Z)/14:1(9Z)); TG(18:0/20:4(5Z,8Z,11Z,14Z)/16:1(9Z)); TG(18:0/20:4(5Z,8Z,11Z,14Z)/18:1(11Z)); TG(18:0/20:4(5Z,8Z,11Z,14Z)/18:1(9Z)); TG(18:0/20:4(5Z,8Z,11Z,14Z)/20:1(11Z)); TG(18:0/20:4(5Z,8Z,11Z,14Z)/20:3(5Z,8Z,11Z)); TG(18:0/20:4(5Z,8Z,11Z,14Z)/22:1(13Z)); TG(18:0/20:4(5Z,8Z,11Z,14Z)/24:1(15Z)); TG(18:0/20:4(5Z,8Z,11Z,14Z)/18:2(9Z,12Z)); TG(18:0/20:4(5Z,8Z,11Z,14Z)/18:3(6Z,9Z,12Z)); TG(18:0/20:4(5Z,8Z,11Z,14Z)/20:2n6); TG(18:0/20:4(5Z,8Z,11Z,14Z)/20:3n6); TG(18:0/20:4(5Z,8Z,11Z,14Z)/22:2(13Z,16Z)); TG(18:0/20:4(5Z,8Z,11Z,14Z)/22:4(7Z,10Z,13Z,16Z)); TG(18:0/20:4(5Z,8Z,11Z,14Z)/22:5(4Z,7Z,10Z,13Z,16Z)); TG(18:0/20:4(5Z,8Z,11Z,14Z)/18:3(9Z,12Z,15Z)); TG(18:0/20:4(5Z,8Z,11Z,14Z)/18:4(6Z,9Z,12Z,15Z)); TG(18:0/20:4(5Z,8Z,11Z,14Z)/20:4(8Z,11Z,14Z,17Z)); TG(18:0/20:4(5Z,8Z,11Z,14Z)/20:5(5Z,8Z,11Z,14Z,17Z)); TG(18:0/20:4(5Z,8Z,11Z,14Z)/22:5(7Z,10Z,13Z,16Z,19Z)); TG(18:0/20:4(5Z,8Z,11Z,14Z)/22:6(4Z,7Z,10Z,13Z,16Z,19Z)); TG(18:0/20:4(5Z,8Z,11Z,14Z)/O-18:0); TG(18:0/22:2(13Z,16Z)/18:0); TG(18:0/22:2(13Z,16Z)/20:0); TG(18:0/22:2(13Z,16Z)/22:0); TG(18:0/22:2(13Z,16Z)/24:0); TG(18:0/22:2(13Z,16Z)/14:1(9Z)); TG(18:0/22:2(13Z,16Z)/16:1(9Z)); TG(18:0/22:2(13Z,16Z)/18:1(11Z)); TG(18:0/22:2(13Z,16Z)/18:1(9Z)); TG(18:0/22:2(13Z,16Z)/20:1(11Z)); TG(18:0/22:2(13Z,16Z)/20:3(5Z,8Z,11Z)); TG(18:0/22:2(13Z,16Z)/22:1(13Z)); TG(18:0/22:2(13Z,16Z)/24:1(15Z)); TG(18:0/22:2(13Z,16Z)/18:2(9Z,12Z)); TG(18:0/22:2(13Z,16Z)/18:3(6Z,9Z,12Z)); TG(18:0/22:2(13Z,16Z)/20:2n6); TG(18:0/22:2(13Z,16Z)/20:3n6); TG(18:0/22:2(13Z,16Z)/20:4(5Z,8Z,11Z,14Z)); TG(18:0/22:2(13Z,16Z)/22:2(13Z,16Z)); TG(18:0/22:2(13Z,16Z)/22:4(7Z,10Z,13Z,16Z)); TG(18:0/22:2(13Z,16Z)/22:5(4Z,7Z,10Z,13Z,16Z)); TG(18:0/22:2(13Z,16Z)/18:3(9Z,12Z,15Z)); TG(18:0/22:2(13Z,16Z)/18:4(6Z,9Z,12Z,15Z)); TG(18:0/22:2(13Z,16Z)/20:4(8Z,11Z,14Z,17Z)); TG(18:0/22:2(13Z,16Z)/20:5(5Z,8Z,11Z,14Z,17Z)); TG(18:0/22:2(13Z,16Z)/22:5(7Z,10Z,13Z,16Z,19Z)); TG(18:0/22:2(13Z,16Z)/22:6(4Z,7Z,10Z,13Z,16Z,19Z)); TG(18:0/22:2(13Z,16Z)/O-18:0); TG(18:0/22:4(7Z,10Z,13Z,16Z)/18:0); TG(18:0/22:4(7Z,10Z,13Z,16Z)/20:0); TG(18:0/22:4(7Z,10Z,13Z,16Z)/22:0); TG(18:0/22:4(7Z,10Z,13Z,16Z)/24:0); TG(18:0/22:4(7Z,10Z,13Z,16Z)/14:1(9Z)); TG(18:0/22:4(7Z,10Z,13Z,16Z)/16:1(9Z)); TG(18:0/22:4(7Z,10Z,13Z,16Z)/18:1(11Z)); TG(18:0/22:4(7Z,10Z,13Z,16Z)/18:1(9Z)); TG(18:0/22:4(7Z,10Z,13Z,16Z)/20:1(11Z)); TG(18:0/22:4(7Z,10Z,13Z,16Z)/20:3(5Z,8Z,11Z)); TG(18:0/22:4(7Z,10Z,13Z,16Z)/22:1(13Z)); TG(18:0/22:4(7Z,10Z,13Z,16Z)/24:1(15Z)); TG(18:0/22:4(7Z,10Z,13Z,16Z)/18:2(9Z,12Z)); TG(18:0/22:4(7Z,10Z,13Z,16Z)/18:3(6Z,9Z,12Z)); TG(18:0/22:4(7Z,10Z,13Z,16Z)/20:2n6); TG(18:0/22:4(7Z,10Z,13Z,16Z)/20:3n6); TG(18:0/22:4(7Z,10Z,13Z,16Z)/20:4(5Z,8Z,11Z,14Z)); TG(18:0/22:4(7Z,10Z,13Z,16Z)/22:2(13Z,16Z)); TG(18:0/22:4(7Z,10Z,13Z,16Z)/22:4(7Z,10Z,13Z,16Z)); TG(18:0/22:4(7Z,10Z,13Z,16Z)/22:5(4Z,7Z,10Z,13Z,16Z)); TG(18:0/22:4(7Z,10Z,13Z,16Z)/18:3(9Z,12Z,15Z)); TG(18:0/22:4(7Z,10Z,13Z,16Z)/18:4(6Z,9Z,12Z,15Z)); TG(18:0/22:4(7Z,10Z,13Z,16Z)/20:4(8Z,11Z,14Z,17Z)); TG(18:0/22:4(7Z,10Z,13Z,16Z)/20:5(5Z,8Z,11Z,14Z,17Z)); TG(18:0/22:4(7Z,10Z,13Z,16Z)/22:5(7Z,10Z,13Z,16Z,19Z)); TG(18:0/22:4(7Z,10Z,13Z,16Z)/22:6(4Z,7Z,10Z,13Z,16Z,19Z)); TG(18:0/22:4(7Z,10Z,13Z,16Z)/O-18:0); TG(18:0/22:5(4Z,7Z,10Z,13Z,16Z)/18:0); TG(18:0/22:5(4Z,7Z,10Z,13Z,16Z)/20:0); TG(18:0/22:5(4Z,7Z,10Z,13Z,16Z)/22:0); TG(18:0/22:5(4Z,7Z,10Z,13Z,16Z)/24:0); TG(18:0/22:5(4Z,7Z,10Z,13Z,16Z)/14:1(9Z)); TG(18:0/22:5(4Z,7Z,10Z,13Z,16Z)/16:1(9Z)); TG(18:0/22:5(4Z,7Z,10Z,13Z,16Z)/18:1(11Z)); TG(18:0/22:5(4Z,7Z,10Z,13Z,16Z)/18:1(9Z)); TG(18:0/22:5(4Z,7Z,10Z,13Z,16Z)/20:1(11Z)); TG(18:0/22:5(4Z,7Z,10Z,13Z,16Z)/20:3(5Z,8Z,11Z)); TG(18:0/22:5(4Z,7Z,10Z,13Z,16Z)/22:1(13Z)); TG(18:0/22:5(4Z,7Z,10Z,13Z,16Z)/24:1(15Z)); TG(18:0/22:5(4Z,7Z,10Z,13Z,16Z)/18:2(9Z,12Z)); TG(18:0/22:5(4Z,7Z,10Z,13Z,16Z)/18:3(6Z,9Z,12Z)); TG(18:0/22:5(4Z,7Z,10Z,13Z,16Z)/20:2n6); TG(18:0/22:5(4Z,7Z,10Z,13Z,16Z)/20:3n6); TG(18:0/22:5(4Z,7Z,10Z,13Z,16Z)/20:4(5Z,8Z,11Z,14Z)); TG(18:0/22:5(4Z,7Z,10Z,13Z,16Z)/22:2(13Z,16Z)); TG(18:0/22:5(4Z,7Z,10Z,13Z,16Z)/22:4(7Z,10Z,13Z,16Z)); TG(18:0/22:5(4Z,7Z,10Z,13Z,16Z)/22:5(4Z,7Z,10Z,13Z,16Z)); TG(18:0/22:5(4Z,7Z,10Z,13Z,16Z)/18:3(9Z,12Z,15Z)); TG(18:0/22:5(4Z,7Z,10Z,13Z,16Z)/18:4(6Z,9Z,12Z,15Z)); TG(18:0/22:5(4Z,7Z,10Z,13Z,16Z)/20:4(8Z,11Z,14Z,17Z)); TG(18:0/22:5(4Z,7Z,10Z,13Z,16Z)/20:5(5Z,8Z,11Z,14Z,17Z)); TG(18:0/22:5(4Z,7Z,10Z,13Z,16Z)/22:5(7Z,10Z,13Z,16Z,19Z)); TG(18:0/22:5(4Z,7Z,10Z,13Z,16Z)/22:6(4Z,7Z,10Z,13Z,16Z,19Z)); TG(18:0/22:5(4Z,7Z,10Z,13Z,16Z)/O-18:0); TG(18:0/18:3(9Z,12Z,15Z)/18:0); TG(18:0/18:3(9Z,12Z,15Z)/20:0); TG(18:0/18:3(9Z,12Z,15Z)/22:0); TG(18:0/18:3(9Z,12Z,15Z)/24:0); TG(18:0/18:3(9Z,12Z,15Z)/14:1(9Z)); TG(18:0/18:3(9Z,12Z,15Z)/16:1(9Z)); TG(18:0/18:3(9Z,12Z,15Z)/18:1(11Z)); TG(18:0/18:3(9Z,12Z,15Z)/18:1(9Z)); TG(18:0/18:3(9Z,12Z,15Z)/20:1(11Z)); TG(18:0/18:3(9Z,12Z,15Z)/20:3(5Z,8Z,11Z)); TG(18:0/18:3(9Z,12Z,15Z)/22:1(13Z)); TG(18:0/18:3(9Z,12Z,15Z)/24:1(15Z)); TG(18:0/18:3(9Z,12Z,15Z)/18:2(9Z,12Z)); TG(18:0/18:3(9Z,12Z,15Z)/18:3(6Z,9Z,12Z)); TG(18:0/18:3(9Z,12Z,15Z)/20:2n6); TG(18:0/18:3(9Z,12Z,15Z)/20:3n6); TG(18:0/18:3(9Z,12Z,15Z)/20:4(5Z,8Z,11Z,14Z)); TG(18:0/18:3(9Z,12Z,15Z)/22:2(13Z,16Z)); TG(18:0/18:3(9Z,12Z,15Z)/22:4(7Z,10Z,13Z,16Z)); TG(18:0/18:3(9Z,12Z,15Z)/22:5(4Z,7Z,10Z,13Z,16Z)); TG(18:0/18:3(9Z,12Z,15Z)/18:3(9Z,12Z,15Z)); TG(18:0/18:3(9Z,12Z,15Z)/18:4(6Z,9Z,12Z,15Z)); TG(18:0/18:3(9Z,12Z,15Z)/20:4(8Z,11Z,14Z,17Z)); TG(18:0/18:3(9Z,12Z,15Z)/20:5(5Z,8Z,11Z,14Z,17Z)); TG(18:0/18:3(9Z,12Z,15Z)/22:5(7Z,10Z,13Z,16Z,19Z)); TG(18:0/18:3(9Z,12Z,15Z)/22:6(4Z,7Z,10Z,13Z,16Z,19Z)); TG(18:0/18:3(9Z,12Z,15Z)/O-18:0); TG(18:0/18:4(6Z,9Z,12Z,15Z)/18:0); TG(18:0/18:4(6Z,9Z,12Z,15Z)/20:0); TG(18:0/18:4(6Z,9Z,12Z,15Z)/22:0); TG(18:0/18:4(6Z,9Z,12Z,15Z)/24:0); TG(18:0/18:4(6Z,9Z,12Z,15Z)/14:1(9Z)); TG(18:0/18:4(6Z,9Z,12Z,15Z)/16:1(9Z)); TG(18:0/18:4(6Z,9Z,12Z,15Z)/18:1(11Z)); TG(18:0/18:4(6Z,9Z,12Z,15Z)/18:1(9Z)); TG(18:0/18:4(6Z,9Z,12Z,15Z)/20:1(11Z)); TG(18:0/18:4(6Z,9Z,12Z,15Z)/20:3(5Z,8Z,11Z)); TG(18:0/18:4(6Z,9Z,12Z,15Z)/22:1(13Z)); TG(18:0/18:4(6Z,9Z,12Z,15Z)/24:1(15Z)); TG(18:0/18:4(6Z,9Z,12Z,15Z)/18:2(9Z,12Z)); TG(18:0/18:4(6Z,9Z,12Z,15Z)/18:3(6Z,9Z,12Z)); TG(18:0/18:4(6Z,9Z,12Z,15Z)/20:2n6); TG(18:0/18:4(6Z,9Z,12Z,15Z)/20:3n6); TG(18:0/18:4(6Z,9Z,12Z,15Z)/20:4(5Z,8Z,11Z,14Z)); TG(18:0/18:4(6Z,9Z,12Z,15Z)/22:2(13Z,16Z)); TG(18:0/18:4(6Z,9Z,12Z,15Z)/22:4(7Z,10Z,13Z,16Z)); TG(18:0/18:4(6Z,9Z,12Z,15Z)/22:5(4Z,7Z,10Z,13Z,16Z)); TG(18:0/18:4(6Z,9Z,12Z,15Z)/18:3(9Z,12Z,15Z)); TG(18:0/18:4(6Z,9Z,12Z,15Z)/18:4(6Z,9Z,12Z,15Z)); TG(18:0/18:4(6Z,9Z,12Z,15Z)/20:4(8Z,11Z,14Z,17Z)); TG(18:0/18:4(6Z,9Z,12Z,15Z)/20:5(5Z,8Z,11Z,14Z,17Z)); TG(18:0/18:4(6Z,9Z,12Z,15Z)/22:5(7Z,10Z,13Z,16Z,19Z)); TG(18:0/18:4(6Z,9Z,12Z,15Z)/22:6(4Z,7Z,10Z,13Z,16Z,19Z)); TG(18:0/18:4(6Z,9Z,12Z,15Z)/O-18:0); TG(18:0/20:4(8Z,11Z,14Z,17Z)/18:0); TG(18:0/20:4(8Z,11Z,14Z,17Z)/20:0); TG(18:0/20:4(8Z,11Z,14Z,17Z)/22:0); TG(18:0/20:4(8Z,11Z,14Z,17Z)/24:0); TG(18:0/20:4(8Z,11Z,14Z,17Z)/14:1(9Z)); TG(18:0/20:4(8Z,11Z,14Z,17Z)/16:1(9Z)); TG(18:0/20:4(8Z,11Z,14Z,17Z)/18:1(11Z)); TG(18:0/20:4(8Z,11Z,14Z,17Z)/18:1(9Z)); TG(18:0/20:4(8Z,11Z,14Z,17Z)/20:1(11Z)); TG(18:0/20:4(8Z,11Z,14Z,17Z)/20:3(5Z,8Z,11Z)); TG(18:0/20:4(8Z,11Z,14Z,17Z)/22:1(13Z)); TG(18:0/20:4(8Z,11Z,14Z,17Z)/24:1(15Z)); TG(18:0/20:4(8Z,11Z,14Z,17Z)/18:2(9Z,12Z)); TG(18:0/20:4(8Z,11Z,14Z,17Z)/18:3(6Z,9Z,12Z)); TG(18:0/20:4(8Z,11Z,14Z,17Z)/20:2n6); TG(18:0/20:4(8Z,11Z,14Z,17Z)/20:3n6); TG(18:0/20:4(8Z,11Z,14Z,17Z)/20:4(5Z,8Z,11Z,14Z)); TG(18:0/20:4(8Z,11Z,14Z,17Z)/22:2(13Z,16Z)); TG(18:0/20:4(8Z,11Z,14Z,17Z)/22:4(7Z,10Z,13Z,16Z)); TG(18:0/20:4(8Z,11Z,14Z,17Z)/22:5(4Z,7Z,10Z,13Z,16Z)); TG(18:0/20:4(8Z,11Z,14Z,17Z)/18:3(9Z,12Z,15Z)); TG(18:0/20:4(8Z,11Z,14Z,17Z)/18:4(6Z,9Z,12Z,15Z)); TG(18:0/20:4(8Z,11Z,14Z,17Z)/20:4(8Z,11Z,14Z,17Z)); TG(18:0/20:4(8Z,11Z,14Z,17Z)/20:5(5Z,8Z,11Z,14Z,17Z)); TG(18:0/20:4(8Z,11Z,14Z,17Z)/22:5(7Z,10Z,13Z,16Z,19Z)); TG(18:0/20:4(8Z,11Z,14Z,17Z)/22:6(4Z,7Z,10Z,13Z,16Z,19Z)); TG(18:0/20:4(8Z,11Z,14Z,17Z)/O-18:0); TG(18:0/20:5(5Z,8Z,11Z,14Z,17Z)/18:0); TG(18:0/20:5(5Z,8Z,11Z,14Z,17Z)/20:0); TG(18:0/20:5(5Z,8Z,11Z,14Z,17Z)/22:0); TG(18:0/20:5(5Z,8Z,11Z,14Z,17Z)/24:0); TG(18:0/20:5(5Z,8Z,11Z,14Z,17Z)/14:1(9Z)); TG(18:0/20:5(5Z,8Z,11Z,14Z,17Z)/16:1(9Z)); TG(18:0/20:5(5Z,8Z,11Z,14Z,17Z)/18:1(11Z)); TG(18:0/20:5(5Z,8Z,11Z,14Z,17Z)/18:1(9Z)); TG(18:0/20:5(5Z,8Z,11Z,14Z,17Z)/20:1(11Z)); TG(18:0/20:5(5Z,8Z,11Z,14Z,17Z)/20:3(5Z,8Z,11Z)); TG(18:0/20:5(5Z,8Z,11Z,14Z,17Z)/22:1(13Z)); TG(18:0/20:5(5Z,8Z,11Z,14Z,17Z)/24:1(15Z)); TG(18:0/20:5(5Z,8Z,11Z,14Z,17Z)/18:2(9Z,12Z)); TG(18:0/20:5(5Z,8Z,11Z,14Z,17Z)/18:3(6Z,9Z,12Z)); TG(18:0/20:5(5Z,8Z,11Z,14Z,17Z)/20:2n6); TG(18:0/20:5(5Z,8Z,11Z,14Z,17Z)/20:3n6); TG(18:0/20:5(5Z,8Z,11Z,14Z,17Z)/20:4(5Z,8Z,11Z,14Z)); TG(18:0/20:5(5Z,8Z,11Z,14Z,17Z)/22:2(13Z,16Z)); TG(18:0/20:5(5Z,8Z,11Z,14Z,17Z)/22:4(7Z,10Z,13Z,16Z)); TG(18:0/20:5(5Z,8Z,11Z,14Z,17Z)/22:5(4Z,7Z,10Z,13Z,16Z)); TG(18:0/20:5(5Z,8Z,11Z,14Z,17Z)/18:3(9Z,12Z,15Z)); TG(18:0/20:5(5Z,8Z,11Z,14Z,17Z)/18:4(6Z,9Z,12Z,15Z)); TG(18:0/20:5(5Z,8Z,11Z,14Z,17Z)/20:4(8Z,11Z,14Z,17Z)); TG(18:0/20:5(5Z,8Z,11Z,14Z,17Z)/20:5(5Z,8Z,11Z,14Z,17Z)); TG(18:0/20:5(5Z,8Z,11Z,14Z,17Z)/22:5(7Z,10Z,13Z,16Z,19Z)); TG(18:0/20:5(5Z,8Z,11Z,14Z,17Z)/22:6(4Z,7Z,10Z,13Z,16Z,19Z)); TG(18:0/20:5(5Z,8Z,11Z,14Z,17Z)/O-18:0); TG(18:0/22:5(7Z,10Z,13Z,16Z,19Z)/18:0); TG(18:0/22:5(7Z,10Z,13Z,16Z,19Z)/20:0); TG(18:0/22:5(7Z,10Z,13Z,16Z,19Z)/22:0); TG(18:0/22:5(7Z,10Z,13Z,16Z,19Z)/24:0); TG(18:0/22:5(7Z,10Z,13Z,16Z,19Z)/14:1(9Z)); TG(18:0/22:5(7Z,10Z,13Z,16Z,19Z)/16:1(9Z)); TG(18:0/22:5(7Z,10Z,13Z,16Z,19Z)/18:1(11Z)); TG(18:0/22:5(7Z,10Z,13Z,16Z,19Z)/18:1(9Z)); TG(18:0/22:5(7Z,10Z,13Z,16Z,19Z)/20:1(11Z)); TG(18:0/22:5(7Z,10Z,13Z,16Z,19Z)/20:3(5Z,8Z,11Z)); TG(18:0/22:5(7Z,10Z,13Z,16Z,19Z)/22:1(13Z)); TG(18:0/22:5(7Z,10Z,13Z,16Z,19Z)/24:1(15Z)); TG(18:0/22:5(7Z,10Z,13Z,16Z,19Z)/18:2(9Z,12Z)); TG(18:0/22:5(7Z,10Z,13Z,16Z,19Z)/18:3(6Z,9Z,12Z)); TG(18:0/22:5(7Z,10Z,13Z,16Z,19Z)/20:2n6); TG(18:0/22:5(7Z,10Z,13Z,16Z,19Z)/20:3n6); TG(18:0/22:5(7Z,10Z,13Z,16Z,19Z)/20:4(5Z,8Z,11Z,14Z)); TG(18:0/22:5(7Z,10Z,13Z,16Z,19Z)/22:2(13Z,16Z)); TG(18:0/22:5(7Z,10Z,13Z,16Z,19Z)/22:4(7Z,10Z,13Z,16Z)); TG(18:0/22:5(7Z,10Z,13Z,16Z,19Z)/22:5(4Z,7Z,10Z,13Z,16Z)); TG(18:0/22:5(7Z,10Z,13Z,16Z,19Z)/18:3(9Z,12Z,15Z)); TG(18:0/22:5(7Z,10Z,13Z,16Z,19Z)/18:4(6Z,9Z,12Z,15Z)); TG(18:0/22:5(7Z,10Z,13Z,16Z,19Z)/20:4(8Z,11Z,14Z,17Z)); TG(18:0/22:5(7Z,10Z,13Z,16Z,19Z)/20:5(5Z,8Z,11Z,14Z,17Z)); TG(18:0/22:5(7Z,10Z,13Z,16Z,19Z)/22:5(7Z,10Z,13Z,16Z,19Z)); TG(18:0/22:5(7Z,10Z,13Z,16Z,19Z)/22:6(4Z,7Z,10Z,13Z,16Z,19Z)); TG(18:0/22:5(7Z,10Z,13Z,16Z,19Z)/O-18:0); TG(18:0/22:6(4Z,7Z,10Z,13Z,16Z,19Z)/18:0); TG(18:0/22:6(4Z,7Z,10Z,13Z,16Z,19Z)/20:0); TG(18:0/22:6(4Z,7Z,10Z,13Z,16Z,19Z)/22:0); TG(18:0/22:6(4Z,7Z,10Z,13Z,16Z,19Z)/24:0); TG(18:0/22:6(4Z,7Z,10Z,13Z,16Z,19Z)/14:1(9Z)); TG(18:0/22:6(4Z,7Z,10Z,13Z,16Z,19Z)/16:1(9Z)); TG(18:0/22:6(4Z,7Z,10Z,13Z,16Z,19Z)/18:1(11Z)); TG(18:0/22:6(4Z,7Z,10Z,13Z,16Z,19Z)/18:1(9Z)); TG(18:0/22:6(4Z,7Z,10Z,13Z,16Z,19Z)/20:1(11Z)); TG(18:0/22:6(4Z,7Z,10Z,13Z,16Z,19Z)/20:3(5Z,8Z,11Z)); TG(18:0/22:6(4Z,7Z,10Z,13Z,16Z,19Z)/22:1(13Z)); TG(18:0/22:6(4Z,7Z,10Z,13Z,16Z,19Z)/24:1(15Z)); TG(18:0/22:6(4Z,7Z,10Z,13Z,16Z,19Z)/18:2(9Z,12Z)); TG(18:0/22:6(4Z,7Z,10Z,13Z,16Z,19Z)/18:3(6Z,9Z,12Z)); TG(18:0/22:6(4Z,7Z,10Z,13Z,16Z,19Z)/20:2n6); TG(18:0/22:6(4Z,7Z,10Z,13Z,16Z,19Z)/20:3n6); TG(18:0/22:6(4Z,7Z,10Z,13Z,16Z,19Z)/20:4(5Z,8Z,11Z,14Z)); TG(18:0/22:6(4Z,7Z,10Z,13Z,16Z,19Z)/22:2(13Z,16Z)); TG(18:0/22:6(4Z,7Z,10Z,13Z,16Z,19Z)/22:4(7Z,10Z,13Z,16Z)); TG(18:0/22:6(4Z,7Z,10Z,13Z,16Z,19Z)/22:5(4Z,7Z,10Z,13Z,16Z)); TG(18:0/22:6(4Z,7Z,10Z,13Z,16Z,19Z)/18:3(9Z,12Z,15Z)); TG(18:0/22:6(4Z,7Z,10Z,13Z,16Z,19Z)/18:4(6Z,9Z,12Z,15Z)); TG(18:0/22:6(4Z,7Z,10Z,13Z,16Z,19Z)/20:4(8Z,11Z,14Z,17Z)); TG(18:0/22:6(4Z,7Z,10Z,13Z,16Z,19Z)/20:5(5Z,8Z,11Z,14Z,17Z)); TG(18:0/22:6(4Z,7Z,10Z,13Z,16Z,19Z)/22:5(7Z,10Z,13Z,16Z,19Z)); TG(18:0/22:6(4Z,7Z,10Z,13Z,16Z,19Z)/22:6(4Z,7Z,10Z,13Z,16Z,19Z)); TG(18:0/22:6(4Z,7Z,10Z,13Z,16Z,19Z)/O-18:0); TG(18:0/O-18:0/18:0); TG(18:0/O-18:0/20:0); TG(18:0/O-18:0/22:0); TG(18:0/O-18:0/24:0); TG(18:0/O-18:0/14:1(9Z)); TG(18:0/O-18:0/16:1(9Z)); TG(18:0/O-18:0/18:1(11Z)); TG(18:0/O-18:0/18:1(9Z)); TG(18:0/O-18:0/20:1(11Z)); TG(18:0/O-18:0/20:3(5Z,8Z,11Z)); TG(18:0/O-18:0/22:1(13Z)); TG(18:0/O-18:0/24:1(15Z)); TG(18:0/O-18:0/18:2(9Z,12Z)); TG(18:0/O-18:0/18:3(6Z,9Z,12Z)); TG(18:0/O-18:0/20:2n6); TG(18:0/O-18:0/20:3n6); TG(18:0/O-18:0/20:4(5Z,8Z,11Z,14Z)); TG(18:0/O-18:0/22:2(13Z,16Z)); TG(18:0/O-18:0/22:4(7Z,10Z,13Z,16Z)); TG(18:0/O-18:0/22:5(4Z,7Z,10Z,13Z,16Z)); TG(18:0/O-18:0/18:3(9Z,12Z,15Z)); TG(18:0/O-18:0/18:4(6Z,9Z,12Z,15Z)); TG(18:0/O-18:0/20:4(8Z,11Z,14Z,17Z)); TG(18:0/O-18:0/20:5(5Z,8Z,11Z,14Z,17Z)); TG(18:0/O-18:0/22:5(7Z,10Z,13Z,16Z,19Z)); TG(18:0/O-18:0/22:6(4Z,7Z,10Z,13Z,16Z,19Z)); TG(20:0/14:0/20:0); TG(20:0/14:0/22:0); TG(20:0/14:0/24:0); TG(20:0/14:0/14:1(9Z)); TG(20:0/14:0/16:1(9Z)); TG(20:0/14:0/18:1(11Z)); TG(20:0/14:0/18:1(9Z)); TG(20:0/14:0/20:1(11Z))